One subsystem of EMBL GEMs Collinsella massiliensis GD3, a genome-scale metabolic model of Collinsella massiliensis GD3: 5 reactions and 3 genes.
The model file names no subsystems; reactions are grouped by the subsystem or pathway that their identifiers have in BiGG, VMH, KEGG or MetaCyc, so a group may be only a fragment of its pathway.

1. Hydroxymethylpyrimidine kinase (CTP)
   4-Amino-5-hydroxymethyl-2-methylpyrimidine + CTP -> 4-Amino-2-methyl-5-phosphomethylpyrimidine + CDP + H+  (cytosol)
   Genes: WP_019238913.1

2. Hydroxymethylpyrimidine kinase (UTP)
   4-Amino-5-hydroxymethyl-2-methylpyrimidine + UTP -> 4-Amino-2-methyl-5-phosphomethylpyrimidine + H+ + UDP  (cytosol)
   Genes: WP_019238913.1

3. Hydroxymethylpyrimidine kinase (GTP)
   4-Amino-5-hydroxymethyl-2-methylpyrimidine + GTP -> 4-Amino-2-methyl-5-phosphomethylpyrimidine + GDP + H+  (cytosol)
   Genes: WP_019238913.1

4. 2C-methyl-D-erythritol 2,4 cyclodiphosphate dehydratase
   2-C-methyl-D-erythritol 2,4-cyclodiphosphate + H+ + Ferredoxin (reduced form 4:2) -> 1-hydroxy-2-methyl-2-(E)-butenyl 4-diphosphate + H2O + Ferredoxin (oxidized form 4:2)  (cytosol)
   Genes: WP_019238557.1

5. Phosphopantothenate-cysteine ligase, EC 6.3.2.5
   D-4'-Phosphopantothenate + CTP + L-Cysteine -> N-((R)-4-Phosphopantothenoyl)-L-cysteine + CDP + H+ + Phosphate  (cytosol)
   Genes: WP_019238577.1

Genes: WP_019238913.1, WP_019238557.1, WP_019238577.1

Subsystem: Vitamins and Cofactor Biosynthesis